Path2Models BMID000000141219: Taurine and hypotaurine metabolism
Organism: Staphylococcus aureus (strain Mu3 / ATCC 700698)
5 reactions and 8 genes.
The model assigns no subsystems; reactions are grouped by the KEGG pathway of their KEGG reaction, so a group may be only a fragment of its pathway. Arrows are two-way because the pipeline did not curate directions.

reaction | equation | compartment | EC | gene rule | PMID
MNXR621_i: L-Alanine:NAD+ oxidoreductase (deaminating) | H2O + L-alanine zwitterion + NAD(+) <-> H(+) + NADH(2-) + NH4(+) + pyruvate | intracellular | 1.4.1.1 | SAHV_1427 or SAHV_1695 | -
MNXR32818_i: L-glutamate:NAD+ oxidoreductase (deaminating) | H2O + NAD(+) + L-glutamate <-> H(+) + NADH(2-) + NH4(+) + 2-oxoglutarate | intracellular | 1.4.1.2, 1.4.1.3, 1.4.1.4 | SAHV_0953 or SAHV_0469 or SAHV_0470 | -
MNXR4502_i: acetyl-CoA:phosphate acetyltransferase | CoA + acetyl phosphate(2-) <-> acetyl-CoA(4-) + phosphate | intracellular | 2.3.1.8 | SAHV_0586 | -
MNXR59275_i: (5-L-glutamyl)-peptide:taurine 5-glutamyltransferase | taurine + (5-L-Glutamyl)-peptide <-> a peptide + 5-Glutamyl-taurine | intracellular | 2.3.2.2 | SAHV_0208 | -
MNXR390_i: ATP:acetate phosphotransferase | acetyl phosphate(2-) + ADP <-> acetate + ATP | intracellular | 2.7.2.1, 2.7.2.15 | SAHV_1697 | -

Genes: SAHV_1427, SAHV_1695, SAHV_0953, SAHV_0469, SAHV_0470, SAHV_0586, SAHV_0208, SAHV_1697